Latilactobacillus_curvatus_ELA214061_testmultiplegenomes (TheMEMOLab/SalmonMicrobialGenomeAtlas_SMGA): genome-scale metabolic model of Latilactobacillus curvatus
File Latilactobacillus_curvatus_ELA214061_testmultiplegenomes.mat in the GitHub repository TheMEMOLab/SalmonMicrobialGenomeAtlas_SMGA.
Created by DEMETER, Molecular Systems Physiology group

The model has 782 reactions, 765 metabolites and 479 genes. Metabolites by compartment: cytosol 670, extracellular space 95.

Subsystems (reactions, genes):
- Transport, extracellular: 104, 84
- Exchange/demand reaction: 102, 107
- Glycerophospholipid metabolism: 99, 15
- Cell wall biosynthesis: 62, 29
- Nucleotide interconversion: 50, 34
- Glycolysis/gluconeogenesis: 32, 28
- Lipopolysaccharide biosynthesis: 29, 1
- Pyrimidine synthesis: 21, 10
- Peptide metabolism: 18, 1
- Pyruvate metabolism: 17, 24
- Ubiquinone and other terpenoid-quinone biosynthesis: 15, 0
- Fatty acid oxidation: 13, 3
- Purine synthesis: 13, 15
- Folate metabolism: 13, 9
- Pentose phosphate pathway: 13, 12
- Aminosugar metabolism: 11, 11
- CoA synthesis: 9, 6
- NAD metabolism: 9, 5
- Methionine and cysteine metabolism: 8, 12
- Vitamin B12 metabolism: 7, 1
- Alanine and aspartate metabolism: 7, 7
- Terpenoid backbone biosynthesis: 7, 3
- Fatty acid synthesis: 6, 1
- Reactions with no subsystem: 6, 10
- Phenylalanine metabolism: 6, 6
- Starch and sucrose metabolism: 5, 6
- Glycine, serine, alanine, and threonine metabolism: 5, 7
- Pyrimidine catabolism: 5, 4
- Squalene and cholesterol synthesis: 5, 5
- Fructose and mannose metabolism: 5, 5
- Galactose metabolism: 5, 6
- Glutamate metabolism: 5, 5
- Thiamine metabolism: 5, 6
- Nucleotide salvage pathway: 4, 4
- Arginine and proline metabolism: 4, 3
- Cholesterol metabolism: 4, 3
- Vitamin B2 metabolism: 4, 4
- Citric acid cycle: 4, 1
- Valine, leucine, and isoleucine metabolism: 3, 4
- Propanoate metabolism: 3, 3
- Purine catabolism: 3, 3
- Glutathione metabolism: 3, 2
- Inositol phosphate metabolism: 3, 1
- Glyoxylate and dicarboxylate metabolism: 3, 2
- Urea cycle: 2, 1
- Nucleotide sugar metabolism: 2, 1
- Lysine metabolism: 2, 1
- Histone phosphorylation: 2, 4
- Vitamin B6 metabolism: 2, 1
- ROS detoxification: 2, 3
- Pentose and glucuronate interconversions: 1, 3
- Tryptophan metabolism: 1, 1
- Butanoate metabolism: 1, 1
- Benzoate degradation: 1, 1
- Heme synthesis: 1, 2
- Miscellaneous: 1, 0
- Biosynthesis of siderophore group nonribosomal peptides: 1, 2
- Oxidative phosphorylation: 1, 1
- Lipoate metabolism: 1, 1
- Carbon fixation in photosynthetic organisms: 1, 0
- Selenoamino acid metabolism: 1, 1
- Others: 1, 1
- Sulfur metabolism: 1, 2
- Tyrosine metabolism: 1, 1
- Unassigned: 1, 1